Cardiolipin Biosynthesis CL(22:5(4Z,7Z,10Z,13Z,16Z)/22:6(4Z,7Z,10Z,13Z,16Z,19Z)/18:1(9Z)/22:5(7Z,10Z,13Z,16Z,19Z)) (SMP0344405)

Organism: Mus musculus
Category: Metabolite Pathway / Metabolic

Description:
Cardiolipin (CL) is an important component of the inner mitochondrial membrane where it constitutes about 20% of the total lipid composition. It is essential for the optimal function of numerous enzymes that are involved in mitochondrial energy metabolism (Wikipedia). Cardiolipin biosynthesis occurs mainly in the mitochondria, but there also exists an alternative synthesis route for CDP-diacylglycerol that takes place in the endoplasmic reticulum. This second route may supplement this pathway. All membrane-localized enzymes are coloured dark green in the image. First, dihydroxyacetone phosphate (or glycerone phosphate) from glycolysis is used by the cytosolic enzyme glycerol-3-phosphate dehydrogenase [NAD(+)] to synthesize sn-glycerol 3-phosphate. Second, the mitochondrial outer membrane enzyme glycerol-3-phosphate acyltransferase esterifies an acyl-group to the sn-1 position of sn-glycerol 3-phosphate to form 1-acyl-sn-glycerol 3-phosphate (lysophosphatidic acid or LPA). Third, the enzyme 1-acyl-sn-glycerol-3-phosphate acyltransferase converts LPA into phosphatidic acid (PA or 1,2-diacyl-sn-glycerol 3-phosphate) by esterifying an acyl-group to the sn-2 position of the glycerol backbone. PA is then transferred to the inner mitochondrial membrane to continue cardiolipin synthesis. Fourth, magnesium-dependent phosphatidate cytidylyltransferase catalyzes the conversion of PA into CDP-diacylglycerol. Fifth, CDP-diacylglycerol--glycerol-3-phosphate 3-phosphatidyltransferase synthesizes phosphatidylglycerophosphate (PGP). Sixth, phosphatidylglycerophosphatase and protein-tyrosine phosphatase dephosphorylates PGP to form phosphatidylglycerol (PG). Last, cardiolipin synthase catalyzes the synthesis of cardiolipin by transferring a phosphatidyl group from a second CDP-diacylglycerol to PG. It requires a divalent metal cation cofactor.

Reactions among these elements:
1. Dihydroxyacetone phosphate + NADH => Glycerol 3-phosphate + NAD; catalyst: Glycerol-3-phosphate dehydrogenase [NAD(+)], cytoplasmic (Gpd1)
2. Osbondoyl-CoA + Glycerol 3-phosphate => Coenzyme A + LysoPA(22:5(4Z,7Z,10Z,13Z,16Z)/0:0); catalyst: Glycerol-3-phosphate acyltransferase (Gpam)
3. LysoPA(22:5(4Z,7Z,10Z,13Z,16Z)/0:0) + Docosahexaenoyl-CoA => PA(22:5(4Z,7Z,10Z,13Z,16Z)/22:6(4Z,7Z,10Z,13Z,16Z,19Z)) + Coenzyme A; catalyst: 1-Acyl-sn-glycerol-3-phosphate acyltransferase epsilon (Agpat5)
4. Cytidine triphosphate + PA(22:5(4Z,7Z,10Z,13Z,16Z)/22:6(4Z,7Z,10Z,13Z,16Z,19Z)) => Pyrophosphate + CDP-DG(22:5(4Z,7Z,10Z,13Z,16Z)/22:6(4Z,7Z,10Z,13Z,16Z,19Z)); catalyst: Phosphatidate cytidylyltransferase 2 (Cds2)
5. CDP-DG(22:5(4Z,7Z,10Z,13Z,16Z)/22:6(4Z,7Z,10Z,13Z,16Z,19Z)) + Glycerol 3-phosphate => PGP(22:5(4Z,7Z,10Z,13Z,16Z)/22:6(4Z,7Z,10Z,13Z,16Z,19Z)) + Cytidine monophosphate; catalyst: CDP-diacylglycerol--glycerol-3-phosphate 3-phosphatidyltransferase, mitochondrial (Pgs1)

Proteins:
Glycerol-3-phosphate dehydrogenase [NAD(+)], cytoplasmic (Gpd1, P13707); Glycerol-3-phosphate dehydrogenase [NAD(+)], cytoplasmic (Gpd1, Q5DTS5); 1-Acyl-sn-glycerol-3-phosphate acyltransferase epsilon (Agpat5, Q9D1E8); 1-acyl-sn-glycerol-3-phosphate acyltransferase epsilon (Agpat5, Q8CGN6); Phosphatidate cytidylyltransferase 2 (Cds2, Q99L43); Phosphatidate cytidylyltransferase 2 (Cds2, Q6NSU1); CDP-diacylglycerol--glycerol-3-phosphate 3-phosphatidyltransferase, mitochondrial (Pgs1, Q8BHF7); CDP-diacylglycerol--glycerol-3-phosphate 3-phosphatidyltransferase, mitochondrial (Pgs1, Q8R4R7); Phosphatidylglycerophosphatase and protein-tyrosine phosphatase 1 (Ptpmt1, Q66GT5); Phosphatidylglycerophosphatase and protein-tyrosine phosphatase 1 (Ptpmt1, Q9D622); Glycerol-3-phosphate acyltransferase; Cardiolipin synthase

Genes in the diagram:
Gpam, Crls1

Metabolites:
CDP-DG(18:1(9Z)/22:5(7Z,10Z,13Z,16Z,19Z)); CDP-DG(22:5(4Z,7Z,10Z,13Z,16Z)/22:6(4Z,7Z,10Z,13Z,16Z,19Z)); Coenzyme A; Cytidine monophosphate; Cytidine triphosphate; Dihydroxyacetone phosphate; Docosahexaenoyl-CoA; Glycerol 3-phosphate; Hydrogen Ion; LysoPA(22:5(4Z,7Z,10Z,13Z,16Z)/0:0); NAD; NADH; Osbondoyl-CoA; PA(22:5(4Z,7Z,10Z,13Z,16Z)/22:6(4Z,7Z,10Z,13Z,16Z,19Z)); PG(16:0/16:0); PGP(22:5(4Z,7Z,10Z,13Z,16Z)/22:6(4Z,7Z,10Z,13Z,16Z,19Z)); Phosphate; Pyrophosphate; Water

References:
PMID 3027100, PMID 3755721, PMID 3015943, PMID 1721057, PMID 16682971, PMID 16141072